Various types of N-glycan biosynthesis in Methanobacterium sp. (strain SWAN-1)
Subsystem of Path2Models BMID000000141460, a genome-scale metabolic model of Methanobacterium sp. (strain SWAN-1). It holds 1 reaction and 2 genes.
The model assigns no subsystems; reactions are grouped by the KEGG pathway of their KEGG reaction, so a group may be only a fragment of its pathway. Arrows are two-way because the pipeline did not curate directions.

1. R05976_c (MNXR36248_i), EC 2.4.99.18
   Dolichyl diphosphate + MNXM9288 <-> Protein asparagine + MNXM9308  (intracellular)
   Genes: MSWAN_RS07530 or MSWAN_RS09150